Bacteroides dorei DSM 17855 (cgj-tang/MAMBO_MCMC_run): Exchange and demand reactions
Organism: Phocaeicola dorei DSM 17855
93 reactions.

Boundary reactions, extracellular, leaves the system: (S)-propane-1,2-diol; Arsenobetaine; Cob(II)alamin; Cadmium; N,N-diacetylchitobiose; carbon dioxide; chromate; crotonobetaine; Deoxyinosine; Deoxyuridine; galactitol; D-Galacturonate; gamma-butyrobetaine; glycolaldehyde; D-glucuronate; glycine betaine; Hg2+; Inosine; Isobutyrate, 2-Methylpropanoate; (R)-lactate; (S)-lactate; mannotriose (beta-1,4); Ammonium; O2; propionate; Diphosphate; Stachyose; Succinate; Urea.

Boundary reactions, extracellular, both ways: 4-hydroxybenzoate; acetate; N-acetyl-D-glucosamine; Adenosine; Adenosylcobalamin; L-arabinose; L-argininium(1+); L-asparagine; Biotin; calcium(2+); Cob(I)alamin; Chloride; Co2+; Cu2+; Cytidine; 2-deoxyadenosine; Deoxycytidine; laurate; Deoxyguanosine; 2-deoxy-D-ribose; Fe2+; Fe3+; Formate; D-Galactose; D-glucose; L-glutamate(1-); Guanosine; proton; Hydrogen; Water; Hexadecanoate (n-C16:0); potassium; Lactose; L-leucine; L-lysinium(1+); Maltose; D-Mannose; L-methionine; L-Methionine Sulfoxide; magnesium; Mn2+; Sodium; Nicotinate; octadecanoate (n-C18:0); Protoheme; hydrogenphosphate; L-proline; Putrescine; Raffinose; D-ribose; L-Rhamnose; L-serine; sulfate; Spermidine; Sucrose; L-threonine; Thymidine; tetradecanoate (n-C14:0); Uridine; L-valine; Xanthine; aldehydo-D-xylose; Zinc.

Boundary reactions, cytosol, leaves the system: Produced biomass.